Path2Models BMID000000142584: Lipoic acid metabolism
Organism: Raoultella ornithinolytica B6
6 reactions and 3 genes.
The model assigns no subsystems; reactions are grouped by the KEGG pathway of their KEGG reaction, so a group may be only a fragment of its pathway. Arrows are two-way because the pipeline did not curate directions.

1. R07771, EC 2.7.7.63
   AMP + a [lipoyl-carrier protein] N6-lipoyl-L-lysine <=> lipoyl-AMP(1-) + apoprotein  (intracellular)
   Genes: RORB6_15275

2. ATP:lipoate adenylyltransferase, EC 2.7.7.63
   H(+) + lipoate + ATP <=> diphosphate(3-) + lipoyl-AMP(1-)  (intracellular)
   Genes: RORB6_15275

3. lipoyl-[acp]:protein N6-lipoyltransferase, EC 2.3.1.181
   holo-[acyl-carrier protein] + a [lipoyl-carrier protein] N6-lipoyl-L-lysine <=> Lipoyl-[acp] + apoprotein  (intracellular)
   Genes: RORB6_11755

4. octanoyl-[acp]:sulfur sulfurtransferase, EC 2.8.1.8
   2 5'-deoxyadenosine + 2 L-methionine zwitterion + Lipoyl-[acp] <=> 2 S-adenosyl-L-methionine + 2 a sulfur acceptor + octanoyl-[acyl-carrier protein]  (intracellular)
   Genes: RORB6_11765

5. protein N6-(octanoyl)lysine:sulfur sulfurtransferase, EC 2.8.1.8
   2 5'-deoxyadenosine + 2 L-methionine zwitterion + a [lipoyl-carrier protein] N6-lipoyl-L-lysine <=> 2 S-adenosyl-L-methionine + Protein N6-(octanoyl)lysine + 2 a sulfur acceptor  (intracellular)
   Genes: RORB6_11765

6. octanoyl-[acp]:protein N6-octanoyltransferase, EC 2.3.1.181
   apoprotein + octanoyl-[acyl-carrier protein] <=> Protein N6-(octanoyl)lysine + holo-[acyl-carrier protein]  (intracellular)
   Genes: RORB6_11755

Genes: RORB6_11765, RORB6_11755, RORB6_15275